Pathway: Bacterial chemotaxis - Clostridium botulinum A ATCC 19397
KEGG pathway cba02030
Organism: Clostridium botulinum A ATCC 19397 (Prokaryotes > Bacteria > Clostridia > Clostridium)
Genes are placed on KEGG's reference pathway by orthology. The organism may not use every step.
Class: Cellular Processes > Cell motility

Chemotaxis is the process by which cells sense chemical gradients in their environment and then move towards more favorable conditions. In chemotaxis, events at the receptors control autophosphorylation of the CheA histidine kinase, and the phosphohistidine is the substrate for the response regulator CheY, which catalyzes the transfer of the phosphoryl group to a conserved aspartate. The resulting CheY-P can interact with the switch mechanism in the motor. This interaction causes a change in behavior, such as in direction or speed of rotation of flagella.

## Interactions and regulation (reference wiring, genes placed by orthology)
  cheA activates cheY/CLB_1038 [cheY], cheB and cheV by phosphorylation.
  cheB activates and inhibits CLB_0421 [mcp] group (CLB_0421 [mcp], CLB_0479 [mcp], CLB_0592 [mcp], CLB_0732 [mcp], CLB_0759 [mcp], CLB_1380 [mcp], CLB_1547 [mcp], CLB_1579 [mcp], CLB_1681 [mcp], CLB_1708 [mcp], CLB_1856 [mcp], CLB_1941 [mcp], CLB_2334 [mcp], CLB_2748 [mcp], CLB_2754 [mcp], CLB_2771 [mcp], CLB_3249 [mcp]) by demethylation.
  CLB_0421 [mcp] group activates the complex of cheW/CLB_2686 [cheW] + cheA.
  cheY/CLB_1038 [cheY] acts indirectly on the complex of fliN + fliM + fliG.
  cheY/CLB_1038 [cheY] dissociates from cheC.
  cheC binds cheD.
  cheD activates CLB_0421 [mcp] group.
  The complex of fliN + fliM + fliG acts indirectly on the complex of motA-1/motA_2 + motB-1/motB-2.
  cheR activates and inhibits CLB_0421 [mcp] group by methylation.
  cheX inhibits cheY/CLB_1038 [cheY] by dephosphorylation.
  fliN inhibits cheY/CLB_1038 [cheY] by dephosphorylation.

## Genes
  CLB_0421: methyl-accepting chemotaxis protein [K03406]
  CLB_0479: methyl-accepting chemotaxis protein [K03406]
  CLB_0592: methyl-accepting chemotaxis protein [K03406]
  CLB_0732: methyl-accepting chemotaxis protein [K03406]
  CLB_0759: methyl-accepting chemotaxis protein [K03406]
  CLB_1380: methyl-accepting chemotaxis protein [K03406]
  CLB_1547: methyl-accepting chemotaxis protein [K03406]
  CLB_1579: methyl-accepting chemotaxis protein [K03406]
  CLB_1681: methyl-accepting chemotaxis protein [K03406]
  CLB_1708: methyl-accepting chemotaxis protein [K03406]
  CLB_1856: methyl-accepting chemotaxis protein [K03406]
  CLB_1941: methyl-accepting chemotaxis protein [K03406]
  CLB_2334: methyl-accepting chemotaxis protein [K03406]
  CLB_2748: putative methyl-accepting chemotaxis protein TlpC [K03406]
  CLB_2754: methyl-accepting chemotaxis protein [K03406]
  CLB_2771: methyl-accepting chemotaxis protein [K03406]
  CLB_3249: methyl-accepting chemotaxis protein [K03406]
  cheA (CLB_2689): chemotaxis protein CheA [K03407; EC 2.7.13.3]
  CLB_2686: putative chemotaxis protein CheW [K03408]
  cheW (CLB_2693): chemotaxis protein CheW [K03408]
  CLB_1038: response regulator [K03413]
  cheY (CLB_2687): chemotaxis protein CheY [K03413]
  cheC (CLB_2688): chemotaxis protein CheC [K03410]
  cheX (CLB_1722): chemotaxis protein CheX [K03409]
  cheB (CLB_2691): protein-glutamate methylesterase CheB [K03412; EC 3.1.1.61, 3.5.1.44]
  cheV (CLB_1712): chemotaxis protein CheV [K03415]
  cheD (CLB_2692): chemotaxis protein CheD [K03411; EC 3.5.1.44]
  cheR (CLB_2690): chemotaxis protein methyltransferase, CheR [K00575; EC 2.1.1.80]
  fliG (CLB_2604): flagellar motor switch protein FliG [K02410]
  fliM (CLB_2685): flagellar motor switch protein FliM [K02416]
  fliN (CLB_2684): flagellar motor switch protein FliN [K02417]
  motA-1 (CLB_2166): putative chemotaxis protein MotA [K02556]
  motA_2 (CLB_2595): chemotaxis protein MotA [K02556]
  motB-1 (CLB_2165): putative chemotaxis MotB protein [K02557]
  motB-2 (CLB_2594): chemotaxis protein MotB [K02557]
